A KEGG organism pathway
Organism: Paenibacillus sp. 32O-W (Prokaryotes > Bacteria > Bacilli > Paenibacillus)
The steps and any description are KEGG's general ones. This genome's genes are matched to them by orthology.

Reactions
Acrylamide => Acrylic acid. Acrylic acid + Ammonia <=> Acrylamide + H2O (R05551, EC 3.5.1.4). Catalysed by amidase: IJ21_32270, IJ21_43070.
3-Vinylcatechol => 2-Hydroxy-6-oxoocta-2,4,7-trienoate. 3-Vinylcatechol + Oxygen <=> 2-Hydroxy-6-oxoocta-2,4,7-trienoate (R05404, EC 1.13.11.2). Catalysed by catechol 2,3-dioxygenase: IJ21_29610.
2-Phenylacetamide => Phenylacetic acid. 2-Phenylacetamide + H2O <=> Phenylacetic acid + Ammonia (R02540, EC 3.5.1.4). Catalysed by amidase: IJ21_32270, IJ21_43070.
Phenylacetonitrile => Phenylacetic acid. Phenylacetonitrile + 2 H2O <=> Phenylacetic acid + Ammonia (R07855, EC 3.5.5.1). Catalysed by nitrilase: IJ21_31630.

Other genes on the map
IJ21_32780: subunit
IJ21_32770: coenzyme

Name of this pathway: Styrene degradation - Paenibacillus sp. 32O-W
KEGG pathway pow00643
Class: Metabolism > Xenobiotics biodegradation and metabolism
